One subsystem of AGORA2 Enterococcus faecalis TX0104, a genome-scale metabolic model of Enterococcus faecalis TX0104, version 2.01: 4 reactions and 3 genes.

reaction | equation | compartment | EC | gene rule | PMID
Adenine Phosphoribosyltransferase | Adenine + 5-Phospho-alpha-D-ribose 1-diphosphate → AMP + Diphosphate | cytosol | 2.4.2.7, 2.4.2.8 | 491074.3.peg.303 | -
Guanine Phosphoribosyltransferase | Guanine + 5-Phospho-alpha-D-ribose 1-diphosphate → GMP + Diphosphate | cytosol | 2.4.2.22, 2.4.2.7, 2.4.2.8 | 491074.3.peg.2893 | -
Hypoxanthine Phosphoribosyltransferase (Hypoxanthine) | Hypoxanthine + 5-Phospho-alpha-D-ribose 1-diphosphate → IMP + Diphosphate | cytosol | 2.4.2.8 | 491074.3.peg.2893 | -
uracil phosphoribosyltransferase | 5-Phospho-alpha-D-ribose 1-diphosphate + uracil → Diphosphate + UMP | cytosol | 2.4.2.9 | 491074.3.peg.334 | -

Subsystem: Nucleotide salvage pathway